A KEGG organism pathway
Organism: Methylomicrobium lacus (Prokaryotes > Bacteria > other Gammaproteobacteria > Methylomicrobium)
Genes are placed on KEGG's reference pathway by orthology. The organism may not use every step.
Only part of this genome's gene assignments is listed here. (part 3 of 5)

[Reaction sequence 40 (genes listed for only part of it)]
8) 6-(Hydroxymethyl)-7,8-dihydropterin <=> 6-Hydroxymethyl-7,8-dihydropterin diphosphate. ATP + 6-(Hydroxymethyl)-7,8-dihydropterin <=> AMP + 6-Hydroxymethyl-7,8-dihydropterin diphosphate (R03503, EC 2.7.6.3). Catalysed by 2-amino-4-hydroxy-6-hydroxymethyldihydropteridine diphosphokinase: folK (ACEPPP_08875), folK (ACEPPP_12730).
9) From the product of step 7: 6-(Hydroxymethyl)-7,8-dihydropterin <=> Dihydropteroate. 6-(Hydroxymethyl)-7,8-dihydropterin + 4-Aminobenzoate <=> Dihydropteroate + H2O (R03066, EC 2.5.1.15). Catalysed by dihydropteroate synthase: folP (ACEPPP_04485).
10) From the product of step 8: 6-Hydroxymethyl-7,8-dihydropterin diphosphate <=> Dihydropteroate. 6-Hydroxymethyl-7,8-dihydropterin diphosphate + 4-Aminobenzoate <=> Diphosphate + Dihydropteroate (R03067, EC 2.5.1.15). Catalysed by dihydropteroate synthase: folP.
11) Dihydropteroate <=> Dihydrofolate. ATP + Dihydropteroate + L-Glutamate <=> ADP + Orthophosphate + Dihydrofolate (R02237, EC 6.3.2.12, 6.3.2.17). Catalysed by dihydrofolate synthase / folylpolyglutamate synthase: folC (ACEPPP_06300).
12) Dihydrofolate <=> Tetrahydrofolate. Reaction R00936 or R00939.

[Reaction sequence 41 (genes listed for only part of it)]
1) Acetyl-CoA + Oxaloacetate <=> Citrate. Reaction R00351 (gltA), as in step 1 of reaction sequence 8.
2) Citrate <=> Isocitrate. Reaction R01325 (acnB, acnA), as in step 2 of reaction sequence 8. Then: Reaction R01900 (acnB, acnA), as in step 2 of reaction sequence 8. Alternatively: Reaction R01324 (acnB, acnA), as in step 2 of reaction sequence 8.
3) Isocitrate <=> 2-Oxoglutarate. Reaction R01899 (icd), as in step 3 of reaction sequence 8. Then: Reaction R00268 (icd), as in step 3 of reaction sequence 8. Alternatively: Reaction R00267 (icd), as in step 3 of reaction sequence 8.
4) 2-Oxoglutarate + Enzyme N6-(lipoyl)lysine => [Dihydrolipoyllysine-residue succinyltransferase] S-succinyldihydrolipoyllysine. Reaction R00621 then R03316 or R01700.
5) [Dihydrolipoyllysine-residue succinyltransferase] S-succinyldihydrolipoyllysine => Succinyl-CoA + Enzyme N6-(dihydrolipoyl)lysine. Succinyl-CoA + Enzyme N6-(dihydrolipoyl)lysine <=> CoA + [Dihydrolipoyllysine-residue succinyltransferase] S-succinyldihydrolipoyllysine (R02570, EC 2.3.1.61). Catalysed by 2-oxoglutarate dehydrogenase E2 component (dihydrolipoamide succinyltransferase): odhB (ACEPPP_01445).
6) Enzyme N6-(dihydrolipoyl)lysine <=> Enzyme N6-(lipoyl)lysine. Reaction R07618 (lpdA), as in step 4 of reaction sequence 22.
7) Succinyl-CoA <=> Succinate. ATP + Succinate + CoA <=> ADP + Orthophosphate + Succinyl-CoA (R00405, EC 6.2.1.5). Catalysed by succinyl-CoA synthetase alpha subunit: sucD (ACEPPP_11860); succinyl-CoA synthetase beta subunit: sucC (ACEPPP_11855).
8) Succinate <=> Fumarate. Quinone + Succinate <=> Hydroquinone + Fumarate (R02164, EC 1.3.5.1). Catalysed by succinate dehydrogenase flavoprotein subunit: sdhA (ACEPPP_18915); succinate dehydrogenase cytochrome b subunit: sdhC (ACEPPP_18905); succinate dehydrogenase membrane anchor subunit: sdhD (ACEPPP_18910).
9) Fumarate <=> (S)-Malate. Reaction R01082.
10) (S)-Malate <=> Oxaloacetate. Reaction R00342 or R00361.

[Reaction sequence 42 (genes listed for only part of it)]
1) CO2 + D-Ribulose 1,5-bisphosphate <=> 3-Phospho-D-glycerate. Reaction R00024.
2) 3-Phospho-D-glycerate <=> 3-Phospho-D-glyceroyl phosphate. Reaction R01512.
3) 3-Phospho-D-glyceroyl phosphate <=> D-Glyceraldehyde 3-phosphate. Reaction R01061 (gap), as in step 2 of reaction sequence 19.
4) D-Glyceraldehyde 3-phosphate <=> Glycerone phosphate. Reaction R01015 (tpiA), as in step 1 of reaction sequence 19.
5) D-Glyceraldehyde 3-phosphate + Glycerone phosphate <=> D-Fructose 1,6-bisphosphate. D-Fructose 1,6-bisphosphate <=> Glycerone phosphate + D-Glyceraldehyde 3-phosphate (R01068, EC 4.1.2.13). Catalysed by fructose-bisphosphate aldolase, class II: fba (ACEPPP_05210), fbaA (ACEPPP_12610).
6) D-Fructose 1,6-bisphosphate <=> D-Fructose 6-phosphate. D-Fructose 1,6-bisphosphate + H2O <=> D-Fructose 6-phosphate + Orthophosphate (R00762, EC 3.1.3.11). Catalysed by fructose-1,6-bisphosphatase I: ACEPPP_08275.
7) D-Fructose 6-phosphate + D-Glyceraldehyde 3-phosphate <=> D-Erythrose 4-phosphate + D-Xylulose 5-phosphate. Reaction R01067 (tkt), as in step 1 of reaction sequence 20.
8) D-Erythrose 4-phosphate + Glycerone phosphate <=> Sedoheptulose 1,7-bisphosphate. Sedoheptulose 1,7-bisphosphate <=> Glycerone phosphate + D-Erythrose 4-phosphate (R01829, EC 4.1.2.13). Catalysed by fructose-bisphosphate aldolase, class II: fba, fbaA.
9) From the product of step 7: D-Erythrose 4-phosphate + D-Fructose 6-phosphate <=> Sedoheptulose 7-phosphate + D-Glyceraldehyde 3-phosphate. Reaction R08575.
10) From the product of step 8: Sedoheptulose 1,7-bisphosphate <=> Sedoheptulose 7-phosphate. Reaction R01845.
11) Sedoheptulose 7-phosphate + D-Glyceraldehyde 3-phosphate <=> D-Ribose 5-phosphate + D-Xylulose 5-phosphate. Reaction R01641 (tkt), as in step 3 of reaction sequence 20.
12) D-Ribose 5-phosphate <=> D-Ribulose 5-phosphate. Reaction R01056 (rpiA), as in step 5 of reaction sequence 20.
13) From the product of step 11: D-Xylulose 5-phosphate <=> D-Ribulose 5-phosphate. Reaction R01529 (rpe), as in step 4 of reaction sequence 20.
14) D-Ribulose 5-phosphate <=> D-Ribulose 1,5-bisphosphate. Reaction R01523.

[Reaction sequence 43 (genes listed for only part of it)]
1) UDP-N-acetyl-alpha-D-glucosamine <=> UDP-3-O-(3-hydroxytetradecanoyl)-N-acetylglucosamine. (3R)-3-Hydroxytetradecanoyl-[acyl-carrier protein] + UDP-N-acetyl-alpha-D-glucosamine <=> Acyl-carrier protein + UDP-3-O-(3-hydroxytetradecanoyl)-N-acetylglucosamine (R04567, EC 2.3.1.129). Catalysed by UDP-N-acetylglucosamine acyltransferase: lpxA (ACEPPP_10810), lpxA (ACEPPP_14795).
2) UDP-3-O-(3-hydroxytetradecanoyl)-N-acetylglucosamine <=> UDP-3-O-(3-hydroxytetradecanoyl)-D-glucosamine. UDP-3-O-(3-hydroxytetradecanoyl)-N-acetylglucosamine + H2O <=> UDP-3-O-(3-hydroxytetradecanoyl)-D-glucosamine + Acetate (R04587, EC 3.5.1.108). Catalysed by UDP-3-O-[3-hydroxymyristoyl] N-acetylglucosamine deacetylase: lpxC (ACEPPP_14205).
3) UDP-3-O-(3-hydroxytetradecanoyl)-D-glucosamine <=> UDP-2,3-bis(3-hydroxytetradecanoyl)glucosamine. UDP-3-O-(3-hydroxytetradecanoyl)-D-glucosamine + (3R)-3-Hydroxytetradecanoyl-[acyl-carrier protein] <=> UDP-2,3-bis(3-hydroxytetradecanoyl)glucosamine + Acyl-carrier protein (R04550, EC 2.3.1.191). Catalysed by UDP-3-O-[3-hydroxymyristoyl] glucosamine N-acyltransferase: lpxD (ACEPPP_13855).
4) UDP-2,3-bis(3-hydroxytetradecanoyl)glucosamine <=> Lipid X. UDP-2,3-bis(3-hydroxytetradecanoyl)glucosamine + H2O <=> UMP + Lipid X (R04549, EC 3.6.1.54). Catalysed by UDP-2,3-diacylglucosamine hydrolase: lpxH (ACEPPP_18835).
5) UDP-2,3-bis(3-hydroxytetradecanoyl)glucosamine + Lipid X <=> Lipid A disaccharide. UDP-2,3-bis(3-hydroxytetradecanoyl)glucosamine + Lipid X <=> UDP + Lipid A disaccharide (R04606, EC 2.4.1.182). Catalysed by lipid-A-disaccharide synthase: lpxB (ACEPPP_01975).
6) Lipid A disaccharide <=> 2,3,2'3'-Tetrakis(3-hydroxytetradecanoyl)-D-glucosaminyl-1,6-beta-D-glucosamine 1,4'-bisphosphate. ATP + Lipid A disaccharide <=> ADP + 2,3,2'3'-Tetrakis(3-hydroxytetradecanoyl)-D-glucosaminyl-1,6-beta-D-glucosamine 1,4'-bisphosphate (R04657, EC 2.7.1.130). Catalysed by tetraacyldisaccharide 4'-kinase: lpxK (ACEPPP_14855).
7) 2,3,2'3'-Tetrakis(3-hydroxytetradecanoyl)-D-glucosaminyl-1,6-beta-D-glucosamine 1,4'-bisphosphate <=> 3-Deoxy-D-manno-octulosonyl-lipid IV(A). 2,3,2'3'-Tetrakis(3-hydroxytetradecanoyl)-D-glucosaminyl-1,6-beta-D-glucosamine 1,4'-bisphosphate + CMP-3-deoxy-D-manno-octulosonate <=> 3-Deoxy-D-manno-octulosonyl-lipid IV(A) + CMP (R04658, EC 2.4.99.12). Catalysed by 3-deoxy-D-manno-octulosonic-acid transferase: waaA (ACEPPP_05185).
8) 3-Deoxy-D-manno-octulosonyl-lipid IV(A) <=> KDO2-lipid IVA. 3-Deoxy-D-manno-octulosonyl-lipid IV(A) + CMP-3-deoxy-D-manno-octulosonate <=> KDO2-lipid IVA + CMP (R05074, EC 2.4.99.13). Catalysed by 3-deoxy-D-manno-octulosonic-acid transferase: waaA.
9) KDO2-lipid IVA <=> Lauroyl-KDO2-lipid IV(A). Reaction R05146.
10) Lauroyl-KDO2-lipid IV(A) <=> KDO2-lipid A. Reaction R05075.

[Reaction sequence 44 (genes listed for only part of it)]
1) Chorismate <=> 4-Hydroxybenzoate. 4-Hydroxybenzoate + Pyruvate <=> Chorismate (R01302, EC 4.1.3.40). Catalysed by chorismate lyase: ACEPPP_00815.
2) 4-Hydroxybenzoate + all-trans-Polyprenyl diphosphate <=> 4-Hydroxy-3-polyprenylbenzoate. all-trans-Polyprenyl diphosphate + 4-Hydroxybenzoate <=> 4-Hydroxy-3-polyprenylbenzoate + Diphosphate (R05000, EC 2.5.1.39). Catalysed by 4-hydroxybenzoate polyprenyltransferase: ubiA (ACEPPP_15695).
3) 4-Hydroxy-3-polyprenylbenzoate <=> 2-Polyprenylphenol. 2-Polyprenylphenol + CO2 <=> 4-Hydroxy-3-polyprenylbenzoate (R04985, EC 4.1.1.98). Catalysed by 4-hydroxy-3-polyprenylbenzoate decarboxylase: ubiD (ACEPPP_11430).
4) 2-Polyprenylphenol <=> 2-Polyprenyl-6-hydroxyphenol. Reaction R08768.
5) 2-Polyprenyl-6-hydroxyphenol <=> 2-Polyprenyl-6-methoxyphenol. 2-Polyprenyl-6-hydroxyphenol + S-Adenosyl-L-methionine <=> 2-Polyprenyl-6-methoxyphenol + S-Adenosyl-L-homocysteine (R08769, EC 2.1.1.222). Catalysed by 2-polyprenyl-6-hydroxyphenyl methylase / 3-demethylubiquinone-9 3-methyltransferase: ubiG (ACEPPP_01480).
6) 2-Polyprenyl-6-methoxyphenol <=> 2-Methoxy-6-all-trans-polyprenyl-1,4-benzoquinol. 2-Polyprenyl-6-methoxyphenol + Oxygen <=> 2-Methoxy-6-all-trans-polyprenyl-1,4-benzoquinol + H2O (R12658, EC 1.14.13.-). Catalysed by 2-octaprenyl-6-methoxyphenol hydroxylase: ubiH (ACEPPP_11830).
7) 2-Methoxy-6-all-trans-polyprenyl-1,4-benzoquinol <=> 5-Methoxy-2-methyl-3-(all-trans-polyprenyl)benzene-1,4-diol. S-Adenosyl-L-methionine + 2-Methoxy-6-all-trans-polyprenyl-1,4-benzoquinol <=> S-Adenosyl-L-homocysteine + 5-Methoxy-2-methyl-3-(all-trans-polyprenyl)benzene-1,4-diol (R09737, EC 2.1.1.201). Catalysed by demethylmenaquinone methyltransferase / 2-methoxy-6-polyprenyl-1,4-benzoquinol methylase: ubiE (ACEPPP_01615).
8) 5-Methoxy-2-methyl-3-(all-trans-polyprenyl)benzene-1,4-diol <=> 3-Demethylubiquinol. Reaction R12067.
9) 3-Demethylubiquinol <=> Ubiquinol. S-Adenosyl-L-methionine + 3-Demethylubiquinol <=> S-Adenosyl-L-homocysteine + Ubiquinol (R12657, EC 2.1.1.64). Catalysed by 2-polyprenyl-6-hydroxyphenyl methylase / 3-demethylubiquinone-9 3-methyltransferase: ubiG.

[Reaction sequence 45 (genes listed for only part of it)]
1) D-Glyceraldehyde 3-phosphate + Pyruvate <=> 1-Deoxy-D-xylulose 5-phosphate. Pyruvate + D-Glyceraldehyde 3-phosphate <=> 1-Deoxy-D-xylulose 5-phosphate + CO2 (R05636, EC 2.2.1.7). Catalysed by 1-deoxy-D-xylulose-5-phosphate synthase: dxs (ACEPPP_03850), dxs (ACEPPP_03905).
2) 1-Deoxy-D-xylulose 5-phosphate <=> 2-C-Methyl-D-erythritol 4-phosphate. 2-C-Methyl-D-erythritol 4-phosphate + NADP+ <=> 1-Deoxy-D-xylulose 5-phosphate + NADPH + H+ (R05688, EC 1.1.1.267). Catalysed by 1-deoxy-D-xylulose-5-phosphate reductoisomerase: ispC (ACEPPP_18340).
3) 2-C-Methyl-D-erythritol 4-phosphate <=> 4-(Cytidine 5'-diphospho)-2-C-methyl-D-erythritol. Reaction R05633.
4) 4-(Cytidine 5'-diphospho)-2-C-methyl-D-erythritol <=> 2-Phospho-4-(cytidine 5'-diphospho)-2-C-methyl-D-erythritol. 4-(Cytidine 5'-diphospho)-2-C-methyl-D-erythritol + ATP <=> 2-Phospho-4-(cytidine 5'-diphospho)-2-C-methyl-D-erythritol + ADP (R05634, EC 2.7.1.148). Catalysed by 4-diphosphocytidyl-2-C-methyl-D-erythritol kinase: ispE (ACEPPP_13400).
5) 2-Phospho-4-(cytidine 5'-diphospho)-2-C-methyl-D-erythritol <=> 2-C-Methyl-D-erythritol 2,4-cyclodiphosphate. 2-Phospho-4-(cytidine 5'-diphospho)-2-C-methyl-D-erythritol <=> 2-C-Methyl-D-erythritol 2,4-cyclodiphosphate + CMP (R05637, EC 4.6.1.12). Catalysed by 2-C-methyl-D-erythritol 2,4-cyclodiphosphate synthase: ispF (ACEPPP_17455).
6) 2-C-Methyl-D-erythritol 2,4-cyclodiphosphate <=> 1-Hydroxy-2-methyl-2-butenyl 4-diphosphate. 2-C-Methyl-D-erythritol 2,4-cyclodiphosphate + 2 Reduced ferredoxin <=> 1-Hydroxy-2-methyl-2-butenyl 4-diphosphate + H2O + 2 Oxidized ferredoxin (R08689, EC 1.17.7.1). Catalysed by (E)-4-hydroxy-3-methylbut-2-enyl-diphosphate synthase: ispG (ACEPPP_08215). Alternatively: 1-Hydroxy-2-methyl-2-butenyl 4-diphosphate + H2O + Oxidized flavodoxin <=> 2-C-Methyl-D-erythritol 2,4-cyclodiphosphate + Reduced flavodoxin (R10859, EC 1.17.7.3). Catalysed by (E)-4-hydroxy-3-methylbut-2-enyl-diphosphate synthase: ispG.
7) 1-Hydroxy-2-methyl-2-butenyl 4-diphosphate <=> Isopentenyl diphosphate. 1-Hydroxy-2-methyl-2-butenyl 4-diphosphate + 2 Reduced ferredoxin + 2 H+ <=> Isopentenyl diphosphate + 2 Oxidized ferredoxin + H2O (R05884, EC 1.17.7.4). Catalysed by 4-hydroxy-3-methylbut-2-en-1-yl diphosphate reductase: ispH (ACEPPP_00790).
8) Isopentenyl diphosphate <=> Dimethylallyl diphosphate. Reaction R01123.

[Reaction sequence 46 (genes listed for only part of it)]
1) L-Glutamyl-tRNA(Glu) <=> (S)-4-Amino-5-oxopentanoate. Reaction R04109 (hemA), as in step 2 of reaction sequence 2.
2) (S)-4-Amino-5-oxopentanoate <=> 5-Aminolevulinate. Reaction R02272 (hemL), as in step 3 of reaction sequence 2.
3) 5-Aminolevulinate <=> Porphobilinogen. Reaction R00036 (hemB), as in step 4 of reaction sequence 2.
4) Porphobilinogen <=> Hydroxymethylbilane. Reaction R00084 (hemC), as in step 5 of reaction sequence 2.
5) Hydroxymethylbilane <=> Uroporphyrinogen III. Reaction R03165.
6) Uroporphyrinogen III <=> Precorrin 2. 2 S-Adenosyl-L-methionine + Uroporphyrinogen III <=> 2 S-Adenosyl-L-homocysteine + Precorrin 2 (R03194, EC 2.1.1.107). Catalysed by uroporphyrin-III C-methyltransferase / precorrin-2 dehydrogenase / sirohydrochlorin ferrochelatase: cysG (ACEPPP_02745).
7) Precorrin 2 <=> Sirohydrochlorin. Precorrin 2 + NAD+ <=> Sirohydrochlorin + NADH + H+ (R03947, EC 1.3.1.76). Catalysed by uroporphyrin-III C-methyltransferase / precorrin-2 dehydrogenase / sirohydrochlorin ferrochelatase: cysG.
8) Sirohydrochlorin <=> Siroheme. Siroheme + 2 H+ <=> Fe2+ + Sirohydrochlorin (R02864, EC 4.99.1.4). Catalysed by uroporphyrin-III C-methyltransferase / precorrin-2 dehydrogenase / sirohydrochlorin ferrochelatase: cysG.

[Reaction sequence 47 (genes listed for only part of it)]
1) Glycine <=> L-Serine. 5,10-Methylenetetrahydrofolate + Glycine + H2O <=> Tetrahydrofolate + L-Serine (R00945, EC 2.1.2.1). Catalysed by glycine hydroxymethyltransferase: glyA (ACEPPP_17215).
2) L-Serine <=> Hydroxypyruvate. L-Serine + Glyoxylate <=> Hydroxypyruvate + Glycine (R00588, EC 2.6.1.45). Catalysed by alanine-glyoxylate transaminase / serine-glyoxylate transaminase / serine-pyruvate transaminase: ACEPPP_17240.
3) Hydroxypyruvate <=> D-Glycerate. Reaction R01388.
4) D-Glycerate <=> 2-Phospho-D-glycerate. D-Glycerate + ATP <=> 2-Phospho-D-glycerate + ADP (R08572, EC 2.7.1.165). Catalysed by glycerate 2-kinase: ACEPPP_17220.
5) 2-Phospho-D-glycerate <=> Phosphoenolpyruvate. Reaction R00658 (eno), as in step 5 of reaction sequence 19.
6) Phosphoenolpyruvate <=> Oxaloacetate. Reaction R00345.
7) Oxaloacetate <=> (S)-Malate. Reaction R00342.
8) (S)-Malate <=> L-Malyl-CoA. ATP + (S)-Malate + CoA <=> ADP + Orthophosphate + L-Malyl-CoA (R01256, EC 6.2.1.9). Catalysed by malate-CoA ligase subunit alpha: sucD (ACEPPP_17255).
9) L-Malyl-CoA <=> Glyoxylate. L-Malyl-CoA <=> Acetyl-CoA + Glyoxylate (R00473, EC 4.1.3.24). Catalysed by malyl-CoA/(S)-citramalyl-CoA lyase: ACEPPP_17245.
10) Glyoxylate <=> Glycine. Reaction R00588 (ACEPPP_17240), as in step 2 of reaction sequence 47.

[Reaction sequence 48 (genes listed for only part of it)]
1) Sulfur-carrier protein <=> Adenylyl-[sulfur-carrier protein]. Reaction R07459.
2) Adenylyl-[sulfur-carrier protein] <=> Thiocarboxy-[sulfur-carrier protein]. Reaction R07461.
3) New starting compound: Glycine <=> Iminoglycine. Glycine + Oxygen <=> Iminoglycine + Hydrogen peroxide (R07463, EC 1.4.3.19). Catalysed by glycine oxidase: thiO (ACEPPP_17510).
4) 1-Deoxy-D-xylulose 5-phosphate + Iminoglycine + Thiocarboxy-[sulfur-carrier protein] <=> 2-[(2R,5Z)-2-Carboxy-4-methylthiazol-5(2H)-ylidene]ethyl phosphate. 1-Deoxy-D-xylulose 5-phosphate + Iminoglycine + Thiocarboxy-[sulfur-carrier protein] <=> 2-[(2R,5Z)-2-Carboxy-4-methylthiazol-5(2H)-ylidene]ethyl phosphate + Sulfur-carrier protein + 2 H2O (R10247, EC 2.8.1.10). Catalysed by thiazole synthase: thiS (ACEPPP_09790).
5) 2-[(2R,5Z)-2-Carboxy-4-methylthiazol-5(2H)-ylidene]ethyl phosphate <=> 2-(2-Carboxy-4-methylthiazol-5-yl)ethyl phosphate. Reaction R09977.
6) New starting compound: Aminoimidazole ribotide <=> 4-Amino-2-methyl-5-(phosphooxymethyl)pyrimidine. Aminoimidazole ribotide + S-Adenosyl-L-methionine <=> 4-Amino-2-methyl-5-(phosphooxymethyl)pyrimidine + 5'-Deoxyadenosine + L-Methionine + Formate + CO (R03472, EC 4.1.99.17). Catalysed by phosphomethylpyrimidine synthase: thiC (ACEPPP_10850).
7) 4-Amino-2-methyl-5-(phosphooxymethyl)pyrimidine <=> 4-Amino-5-hydroxymethyl-2-methylpyrimidine diphosphate. Reaction R04509.
8) 4-Amino-5-hydroxymethyl-2-methylpyrimidine diphosphate + 2-(2-Carboxy-4-methylthiazol-5-yl)ethyl phosphate <=> Thiamin monophosphate. 4-Amino-5-hydroxymethyl-2-methylpyrimidine diphosphate + 2-(2-Carboxy-4-methylthiazol-5-yl)ethyl phosphate <=> Thiamin monophosphate + Diphosphate + CO2 (R10712, EC 2.5.1.3). Catalysed by thiamine-phosphate pyrophosphorylase: thiE (ACEPPP_19010).
9) Thiamin monophosphate <=> Thiamin diphosphate. ATP + Thiamin monophosphate <=> ADP + Thiamin diphosphate (R00617, EC 2.7.4.16). Catalysed by thiamine-monophosphate kinase: thiL (ACEPPP_11035).

[Reaction sequence 49 (genes listed for only part of it)]
1) IMP <=> Xanthosine 5'-phosphate. IMP + NAD+ + H2O <=> Xanthosine 5'-phosphate + NADH + H+ (R01130, EC 1.1.1.205). Catalysed by IMP dehydrogenase: guaB (ACEPPP_07445).
2) Xanthosine 5'-phosphate <=> GMP. ATP + Xanthosine 5'-phosphate + Ammonia <=> AMP + Diphosphate + GMP (R01230, EC 6.3.5.2). Catalysed by GMP synthase (glutamine-hydrolysing): guaA (ACEPPP_07440). Alternatively: ATP + Xanthosine 5'-phosphate + L-Glutamine + H2O <=> AMP + Diphosphate + GMP + L-Glutamate (R01231, EC 6.3.5.2). Catalysed by GMP synthase (glutamine-hydrolysing): guaA.
3) GMP <=> GDP. Reaction R00332.
4) GDP <=> GTP. ATP + GDP <=> ADP + GTP (R00330, EC 2.7.4.6). Catalysed by nucleoside-diphosphate kinase: ndk.

[Reaction sequence 50 (genes listed for only part of it)]
1) ADP <=> dADP. Reaction R02017.
2) dADP <=> dATP. ATP + dADP <=> ADP + dATP (R01137, EC 2.7.4.6). Catalysed by nucleoside-diphosphate kinase: ndk.
3) New starting compound: GDP <=> dGDP. Reaction R02019.
4) dGDP <=> dGTP. ATP + dGDP <=> ADP + dGTP (R01857, EC 2.7.4.6). Catalysed by nucleoside-diphosphate kinase: ndk.
5) New starting compound: CDP <=> dCDP. Reaction R02024.
6) dCDP <=> dCTP. ATP + dCDP <=> ADP + dCTP (R02326, EC 2.7.4.6). Catalysed by nucleoside-diphosphate kinase: ndk.
7) New starting compound: UDP <=> dUDP. Reaction R02018.
8) dUDP <=> dUTP. ATP + dUDP <=> ADP + dUTP (R02331, EC 2.7.4.6). Catalysed by nucleoside-diphosphate kinase: ndk.

[Reaction sequence 51 (genes listed for only part of it)]
1) L-Aspartate <=> Iminoaspartate. L-Aspartate + Oxygen <=> Iminoaspartate + Hydrogen peroxide (R00481, EC 1.4.3.16). Catalysed by L-aspartate oxidase: nadB (ACEPPP_09400).
2) Iminoaspartate <=> Quinolinate. Quinolinate + 2 H2O + Orthophosphate <=> Iminoaspartate + Glycerone phosphate (R04292, EC 2.5.1.72). Catalysed by quinolinate synthase: nadA (ACEPPP_09275).
3) Quinolinate <=> Nicotinate D-ribonucleotide. Nicotinate D-ribonucleotide + Diphosphate + CO2 <=> Quinolinate + 5-Phospho-alpha-D-ribose 1-diphosphate (R03348, EC 2.4.2.19). Catalysed by nicotinate-nucleotide pyrophosphorylase (carboxylating): nadC (ACEPPP_08375).
4) Nicotinate D-ribonucleotide <=> Deamino-NAD+. ATP + Nicotinate D-ribonucleotide <=> Diphosphate + Deamino-NAD+ (R03005, EC 2.7.7.18). Catalysed by nicotinate-nucleotide adenylyltransferase: nadD (ACEPPP_18225).
5) Deamino-NAD+ <=> NAD+. Reaction R00189 or R00257.

[Reaction sequence 52 (genes listed for only part of it)]
1) D-Erythrose 4-phosphate <=> 4-Phospho-D-erythronate. Reaction R01825.
2) 4-Phospho-D-erythronate <=> 2-Oxo-3-hydroxy-4-phosphobutanoate. Reaction R04210.
3) 2-Oxo-3-hydroxy-4-phosphobutanoate <=> O-Phospho-4-hydroxy-L-threonine. O-Phospho-4-hydroxy-L-threonine + 2-Oxoglutarate <=> 2-Oxo-3-hydroxy-4-phosphobutanoate + L-Glutamate (R05085, EC 2.6.1.52). Catalysed by phosphoserine aminotransferase: serC (ACEPPP_08345).
4) O-Phospho-4-hydroxy-L-threonine <=> 2-Amino-3-oxo-4-phosphonooxybutyrate. O-Phospho-4-hydroxy-L-threonine + NAD+ <=> 2-Amino-3-oxo-4-phosphonooxybutyrate + NADH + H+ (R05681, EC 1.1.1.262). Catalysed by 4-hydroxythreonine-4-phosphate dehydrogenase: pdxA (ACEPPP_15945).
5) 2-Amino-3-oxo-4-phosphonooxybutyrate <=> 3-Amino-2-oxopropyl phosphate. 2-Amino-3-oxo-4-phosphonooxybutyrate <=> 3-Amino-2-oxopropyl phosphate + CO2 (R07406, EC 1.1.1.262). Catalysed by 4-hydroxythreonine-4-phosphate dehydrogenase: pdxA.
6) 3-Amino-2-oxopropyl phosphate <=> Pyridoxine phosphate. 3-Amino-2-oxopropyl phosphate + 1-Deoxy-D-xylulose 5-phosphate <=> Pyridoxine phosphate + Orthophosphate + 2 H2O (R05838, EC 2.6.99.2). Catalysed by pyridoxine 5-phosphate synthase: pdxJ (ACEPPP_00055).
7) Pyridoxine phosphate <=> Pyridoxal phosphate. Reaction R00278.

[Reaction sequence 53 (genes listed for only part of it)]
1) UDP <=> dUDP. Reaction R02018.
2) dUDP <=> dUTP. Reaction R02331 (ndk), as in step 8 of reaction sequence 50.
3) dUTP <=> dUMP. dUTP + H2O <=> dUMP + Diphosphate (R02100, EC 3.6.1.23). Catalysed by dUTP diphosphatase: dut (ACEPPP_17180).
4) dUMP <=> dTMP. dUMP + 5,10-Methylenetetrahydrofolate <=> Dihydrofolate + dTMP (R02101, EC 2.1.1.45). Catalysed by thymidylate synthase: thyA (ACEPPP_11950).
5) dTMP <=> dTDP. Reaction R02094.
6) dTDP <=> dTTP. ATP + dTDP <=> ADP + dTTP (R02093, EC 2.7.4.6). Catalysed by nucleoside-diphosphate kinase: ndk.

[Reaction sequence 54 (genes listed for only part of it)]
1) AMP <=> IMP. Reaction R00181.
2) IMP <=> Inosine. IMP + H2O <=> Inosine + Orthophosphate (R01126, EC 3.1.3.5, 3.1.3.-). Catalysed by 5'/3'-nucleotidase: surE (ACEPPP_04700); GMP/IMP 5'-nucleotidase: yrfG (ACEPPP_10735).
3) From the substrate of step 1: AMP <=> Adenosine. AMP + H2O <=> Adenosine + Orthophosphate (R00183, EC 3.1.3.5). Catalysed by 5'/3'-nucleotidase: surE.
4) Adenosine <=> Inosine. Adenosine + H2O <=> Inosine + Ammonia (R01560, EC 3.5.4.4). Catalysed by purine-nucleoside/S-methyl-5'-thioadenosine phosphorylase / adenosine deaminase: pgeF (ACEPPP_07225).
5) Inosine <=> Hypoxanthine. Inosine + Orthophosphate <=> Hypoxanthine + alpha-D-Ribose 1-phosphate (R01863, EC 2.4.2.1). Catalysed by purine-nucleoside/S-methyl-5'-thioadenosine phosphorylase / adenosine deaminase: pgeF.
6) Hypoxanthine <=> Xanthine. Reaction R01768 or R01769.
7) Xanthine <=> Urate. Reaction R02103 or R02107.

[Reaction sequence 55]
1) Dimethylallyl diphosphate + Isopentenyl diphosphate <=> Geranyl diphosphate. Dimethylallyl diphosphate + Isopentenyl diphosphate <=> Diphosphate + Geranyl diphosphate (R01658, EC 2.5.1.1). Catalysed by geranylgeranyl diphosphate synthase, type II: ispA (ACEPPP_03845).
2) Geranyl diphosphate + Isopentenyl diphosphate <=> trans,trans-Farnesyl diphosphate. Geranyl diphosphate + Isopentenyl diphosphate <=> Diphosphate + trans,trans-Farnesyl diphosphate (R02003, EC 2.5.1.10). Catalysed by geranylgeranyl diphosphate synthase, type II: ispA.
3) trans,trans-Farnesyl diphosphate + Isopentenyl diphosphate <=> Geranylgeranyl diphosphate. trans,trans-Farnesyl diphosphate + Isopentenyl diphosphate <=> Diphosphate + Geranylgeranyl diphosphate (R02061, EC 2.5.1.29). Catalysed by geranylgeranyl diphosphate synthase, type II: ispA.

[Reaction sequence 56 (genes listed for only part of it)]
1) UMP <=> UDP. ATP + UMP <=> ADP + UDP (R00158, EC 2.7.4.22). Catalysed by uridylate kinase: pyrH (ACEPPP_18320).
2) UDP <=> UTP. ATP + UDP <=> ADP + UTP (R00156, EC 2.7.4.6). Catalysed by nucleoside-diphosphate kinase: ndk.
3) UTP <=> CTP. Reaction R00571 or R00573.
4) CTP <=> CDP. ATP + CDP <=> ADP + CTP (R00570, EC 2.7.4.6). Catalysed by nucleoside-diphosphate kinase: ndk.

[Reaction sequence 57 (genes listed for only part of it)]
1) L-Arginine <=> Agmatine. L-Arginine <=> Agmatine + CO2 (R00566, EC 4.1.1.19). Catalysed by arginine decarboxylase: speA (ACEPPP_14945).
2) Agmatine <=> Putrescine. Reaction R01157.
3) New starting compound: S-Adenosyl-L-methionine <=> S-Adenosylmethioninamine. S-Adenosyl-L-methionine + H+ <=> S-Adenosylmethioninamine + CO2 (R00178, EC 4.1.1.50). Catalysed by S-adenosylmethionine decarboxylase: speD (ACEPPP_08480).
4) S-Adenosylmethioninamine + Putrescine <=> Spermidine. S-Adenosylmethioninamine + Putrescine <=> 5'-Methylthioadenosine + Spermidine (R01920, EC 2.5.1.16). Catalysed by spermidine synthase: speE (ACEPPP_14950).

[Reaction sequence 58 (genes listed for only part of it)]
1) Ammonia <=> L-Glutamine. ATP + L-Glutamate + Ammonia <=> ADP + Orthophosphate + L-Glutamine (R00253, EC 6.3.1.2). Catalysed by glutamine synthetase: glnA (ACEPPP_02305).
2) L-Glutamine <=> Carbamoyl phosphate. 2 ATP + L-Glutamine + HCO3- + H2O <=> 2 ADP + Orthophosphate + L-Glutamate + Carbamoyl phosphate (R00575, EC 6.3.5.5). Catalysed by carbamoyl-phosphate synthase large subunit: carB (ACEPPP_01830); carbamoyl-phosphate synthase small subunit: carA (ACEPPP_01835).
3) Carbamoyl phosphate <=> L-Citrulline. Carbamoyl phosphate + L-Ornithine <=> Orthophosphate + L-Citrulline (R01398, EC 2.1.3.3). Catalysed by ornithine carbamoyltransferase: argF (ACEPPP_01115).
4) L-Citrulline <=> N-(L-Arginino)succinate. Reaction R01954.
5) N-(L-Arginino)succinate <=> L-Arginine. Reaction R01086.
6) L-Arginine <=> CO2 + Ammonia. Reaction R13308.

[Reaction sequence 59 (genes listed for only part of it)]
1) L-Methionine <=> S-Adenosyl-L-methionine. Orthophosphate + Diphosphate + S-Adenosyl-L-methionine <=> ATP + L-Methionine + H2O (R00177, EC 2.5.1.6). Catalysed by S-adenosylmethionine synthetase: metK (ACEPPP_16090).
2) S-Adenosyl-L-methionine <=> S-Adenosyl-L-homocysteine. Reaction R04858.
3) S-Adenosyl-L-homocysteine <=> L-Homocysteine. S-Adenosyl-L-homocysteine + H2O <=> Adenosine + L-Homocysteine (R00192, EC 3.13.2.1). Catalysed by adenosylhomocysteinase: ahcY (ACEPPP_16095).
4) L-Serine + L-Homocysteine <=> L-Cystathionine. Reaction R01290.

[Reaction sequence 60 (genes listed for only part of it)]
1) GMP <=> Guanosine. GMP + H2O <=> Guanosine + Orthophosphate (R01227, EC 3.1.3.5, 3.1.3.-). Catalysed by 5'/3'-nucleotidase: surE; GMP/IMP 5'-nucleotidase: yrfG.
2) Guanosine <=> Guanine. Guanosine + Orthophosphate <=> Guanine + alpha-D-Ribose 1-phosphate (R02147, EC 2.4.2.1). Catalysed by purine-nucleoside/S-methyl-5'-thioadenosine phosphorylase / adenosine deaminase: pgeF.
3) Guanine <=> Xanthine. Reaction R01676.
4) Xanthine <=> Urate. Reaction R02103 or R02107.

[Reaction sequence 61]
1) D-Glucose 1-phosphate <=> CDP-glucose. CTP + D-Glucose 1-phosphate <=> Diphosphate + CDP-glucose (R00956, EC 2.7.7.33). Catalysed by glucose-1-phosphate cytidylyltransferase: rfbF (ACEPPP_17845).
2) CDP-glucose <=> CDP-4-dehydro-6-deoxy-D-glucose. CDP-glucose <=> CDP-4-dehydro-6-deoxy-D-glucose + H2O (R02426, EC 4.2.1.45). Catalysed by CDP-glucose 4,6-dehydratase: rfbG (ACEPPP_17840).

The pathway described above: Metabolic pathways - Methylomicrobium lacus
KEGG pathway mlau01100
